Pelethosoma_sp944332155_corn_gapFilled_adapted (ParkinsonLab/Chicken_microbiome): palmitoleate biosynthesis II (plants and bacteria)
Organism: an organism or community that the file does not name
6 reactions and 1 gene.

- H2O + Dodecanoyl-ACP -> H+ + ACP + ddca in the cytosol. Dodecanoyl-[acyl-carrier-protein] hydrolase (EC 3.1.2.21), encoded by k141_98_2178_301.
- H2O + Decanoyl-ACP -> H+ + ACP + Decanoate in the cytosol. fatty-acyl-ACP hydrolase (EC 3.1.2.14), no gene assigned.
- H2O + Myristoyl-ACP -> H+ + ACP + Myristic acid in the cytosol. fatty-acyl-ACP hydrolase (EC 3.1.2.14), no gene assigned.
- H2O + Octanoyl-ACP -> H+ + ACP + octanoate in the cytosol. fatty-acyl-ACP hydrolase (EC 3.1.2.14), no gene assigned.
- H2O + Octadecanoyl-ACP -> H+ + ACP + ocdca in the cytosol. fatty-acyl-ACP hydrolase (EC 3.1.2.14), no gene assigned.
- H2O + Stearoyl-[acyl-carrier protein] -> H+ + ACP + ocdca in the cytosol. RXN-9548 (EC 3.1.2.14), no gene assigned.